Styrene degradation in Bacillus thuringiensis serovar thuringiensis str. IS5056
Subsystem of Path2Models BMID000000142740, a genome-scale metabolic model of Bacillus thuringiensis serovar thuringiensis str. IS5056. It holds 3 reactions and 4 genes.
The model assigns no subsystems; reactions are grouped by the KEGG pathway of their KEGG reaction, so a group may be only a fragment of its pathway. Arrows are two-way because the pipeline did not curate directions.

reaction | equation | compartment | EC | gene rule | PMID
Homogentisate:oxygen 1,2-oxidoreductase (decyclizing) | H(+) + 4-maleylacetoacetate <=> homogentisate + dioxygen | intracellular | 1.13.11.5 | H175_ch0216 | -
2-phenylacetamide amidohydrolase | H(+) + H2O + 2-phenylacetamide <=> H(+) + NH4(+) + phenylacetate | intracellular | 3.5.1.4 | H175_ch1898 or H175_ch2041 or H175_ch2567 | -
R05551 | H2O + acrylamide <=> acrylate + NH4(+) | intracellular | 3.5.1.4, 3.5.1.49 | H175_ch1898 or H175_ch2041 or H175_ch2567 | -